Pathway: Vitamin B6 metabolism - Bacillus sp. KICET-1
KEGG pathway baki00750
Organism: Bacillus sp. KICET-1
Projected from a reference pathway through KEGG orthologs, so not all of it need apply to this organism.
Only part of this genome's gene assignments is listed here.
Class: Metabolism > Metabolism of cofactors and vitamins

[Reactions]
* D-Ribose 5-phosphate + D-Glyceraldehyde 3-phosphate + L-Glutamine => Pyridoxal phosphate. D-Ribose 5-phosphate + D-Glyceraldehyde 3-phosphate + L-Glutamine <=> Pyridoxal phosphate + L-Glutamate + 3 H2O + Orthophosphate (R10089, EC 4.3.3.6). Catalysed by pyridoxal 5'-phosphate synthase pdxS subunit: pdxS (OVA33_04435).
